A KEGG organism pathway
Organism: Sphingobium sp. EP60837 (Prokaryotes > Bacteria > Alphaproteobacteria > Sphingobium)
The steps and any description are KEGG's general ones. This genome's genes are matched to them by orthology.

## Reactions
Malonyl-CoA + Acyl-carrier protein => Malonyl-[acyl-carrier protein]. Malonyl-CoA + Acyl-carrier protein <=> CoA + Malonyl-[acyl-carrier protein] (R01626, EC 2.3.1.39). Catalysed by [acyl-carrier-protein] S-malonyltransferase: fabD (EP837_02538), EP837_02971.
Apo-[acyl-carrier protein] => Acyl-carrier protein. CoA + Apo-[acyl-carrier protein] <=> Adenosine 3',5'-bisphosphate + Acyl-carrier protein (R01625, EC 2.7.8.7). Catalysed by holo-[acyl-carrier protein] synthase: acpS (EP837_01666).

## Other genes on the map
EP837_02198: hypothetical protein [K02078]
EP837_02540: Acyl carrier protein [K02078]

The pathway described above: Mycolic acid biosynthesis - Sphingobium sp. EP60837
KEGG pathway sphb00074
Class: Metabolism > Lipid metabolism
